Cardiolipin Biosynthesis CL(i-14:0/i-17:0/a-15:0/a-13:0)[rac] (PW477050)

Organism: Homo sapiens
Category: Metabolic

Description:
Cardiolipin (CL) is an important component of the inner mitochondrial membrane where it constitutes about 20% of the total lipid composition. It is essential for the optimal function of numerous enzymes that are involved in mitochondrial energy metabolism (Wikipedia). Cardiolipin biosynthesis occurs mainly in the mitochondria, but there also exists an alternative synthesis route for CDP-diacylglycerol that takes place in the endoplasmic reticulum. This second route may supplement this pathway. All membrane-localized enzymes are coloured dark green in the image. First, dihydroxyacetone phosphate (or glycerone phosphate) from glycolysis is used by the cytosolic enzyme glycerol-3-phosphate dehydrogenase [NAD(+)] to synthesize sn-glycerol 3-phosphate. Second, the mitochondrial outer membrane enzyme glycerol-3-phosphate acyltransferase esterifies an acyl-group to the sn-1 position of sn-glycerol 3-phosphate to form 1-acyl-sn-glycerol 3-phosphate (lysophosphatidic acid or LPA). Third, the enzyme 1-acyl-sn-glycerol-3-phosphate acyltransferase converts LPA into phosphatidic acid (PA or 1,2-diacyl-sn-glycerol 3-phosphate) by esterifying an acyl-group to the sn-2 position of the glycerol backbone. PA is then transferred to the inner mitochondrial membrane to continue cardiolipin synthesis. Fourth, magnesium-dependent phosphatidate cytidylyltransferase catalyzes the conversion of PA into CDP-diacylglycerol. Fifth, CDP-diacylglycerol--glycerol-3-phosphate 3-phosphatidyltransferase synthesizes phosphatidylglycerophosphate (PGP). Sixth, phosphatidylglycerophosphatase and protein-tyrosine phosphatase dephosphorylates PGP to form phosphatidylglycerol (PG). Last, cardiolipin synthase catalyzes the synthesis of cardiolipin by transferring a phosphatidyl group from a second CDP-diacylglycerol to PG. It requires a divalent metal cation cofactor.

Reactions among these elements:
1. Dihydroxyacetone phosphate + NADH => Glycerol 3-phosphate + NAD; enzyme: Glycerol-3-phosphate dehydrogenase [NAD(+)], cytoplasmic (GPD1)
2. Isotetradecanoyl-CoA + Glycerol 3-phosphate => Coenzyme A + LysoPA(i-14:0/0:0); enzyme: Glycerol-3-phosphate acyltransferase (GPAM)
3. LysoPA(i-14:0/0:0) + Isoheptadecanoyl-CoA => PA(i-14:0/i-17:0) + Coenzyme A; enzyme: 1-Acyl-sn-glycerol-3-phosphate acyltransferase epsilon (AGPAT5)
4. Cytidine triphosphate + PA(i-14:0/i-17:0) => Pyrophosphate + CDP-DG(i-14:0/i-17:0); enzyme: Phosphatidate cytidylyltransferase 2 (CDS2)
5. CDP-DG(i-14:0/i-17:0) + Glycerol 3-phosphate => PGP(i-14:0/i-17:0) + Cytidine monophosphate; enzyme: CDP-diacylglycerol--glycerol-3-phosphate 3-phosphatidyltransferase, mitochondrial (PGS1)

Proteins:
Glycerol-3-phosphate dehydrogenase [NAD(+)], cytoplasmic (GPD1, P21695); 1-Acyl-sn-glycerol-3-phosphate acyltransferase epsilon (AGPAT5, Q9NUQ2); Phosphatidate cytidylyltransferase 2 (CDS2, O95674); CDP-diacylglycerol--glycerol-3-phosphate 3-phosphatidyltransferase, mitochondrial (PGS1, Q32NB8); Phosphatidylglycerophosphatase and protein-tyrosine phosphatase 1 (PTPMT1, Q8WUK0); Cardiolipin synthase (CRLS1, Q9UJA2); Glycerol-3-phosphate acyltransferase

Genes in the diagram:
GPAM

Metabolites:
CDP-DG(a-15:0/a-13:0); CDP-DG(i-14:0/i-17:0); Coenzyme A; Cytidine monophosphate; Cytidine triphosphate; Dihydroxyacetone phosphate; Glycerol 3-phosphate; Hydrogen Ion; Isoheptadecanoyl-CoA; Isotetradecanoyl-CoA; LysoPA(i-14:0/0:0); NAD; NADH; PA(i-14:0/i-17:0); PG(16:0/16:0); PGP(i-14:0/i-17:0); Phosphate; Pyrophosphate; Water

References:
PMID 16678169, PMID 21173190, PMID 22409430, PMID 18238778